1946064.0 (lanl/friendlyNets), a genome-scale metabolic model of Atopobium sp. UBA1382: subsystems with one or two reactions
The model file names no subsystems; reactions are grouped by the subsystem or pathway that their identifiers have in BiGG, VMH, KEGG or MetaCyc, so a group may be only a fragment of its pathway.

Benzoate degradation
- NADP + (S)-3-Hydroxybutyryl-CoA <-> NADPH + Acetoacetyl-CoA + H+ in the cytosol. (S)-3-Hydroxybutanoyl-CoA:NADP+ oxidoreductase (EC 1.1.1.157), encoded by QUC04648.1.
- 4-Carboxymuconolactone + H+ -> 3-oxoadipate-enol-lactone + CO2 in the cytosol. 4-Carboxymuconolactone carboxy-lyase (EC 4.1.1.44), encoded by QUC04873.1 or QUC04224.1.

S-adenosyl-L-methionine cycle I
- S-Ribosylhomocysteine -> Homocysteine + 4-5-dihydroxy-2-3-pentanedione in the cytosol. S-ribosylhomocysteine lyase (EC 4.4.1.21), encoded by QUC04665.1.

(aminomethyl)phosphonate degradation
- H2O + PPi -> 2 Phosphate + H+ in the cytosol. diphosphate phosphohydrolase (EC 3.6.1.1), encoded by QUC03940.1.

Taurine and hypotaurine metabolism
- ATP + Acetate <-> Acetylphosphate + ADP in the cytosol. ATP:acetate phosphotransferase (EC 2.7.2.1, 2.7.2.15), encoded by QUC02349.1.
- Phosphate + Acetyl-CoA <-> CoA + Acetylphosphate in the cytosol. acetyl-CoA:phosphate acetyltransferase (EC 2.3.1.8), encoded by QUC02346.1.

2-deoxy-D-glucose 6-phosphate degradation
- 2-Deoxy-D-gluconate + NAD <-> 3-Dehydro-2-deoxy-D-gluconate + NADH + H+ in the cytosol. 2-deoxy-D-gluconate 3-dehydrogenase (EC 1.1.1.125), encoded by QUC02529.1 or QUC04068.1.

Fatty Acid Degradation
- NAD + (S)-3-Hydroxybutyryl-CoA <-> NADH + H+ + Acetoacetyl-CoA in the cytosol. (S)-3-Hydroxybutanoyl-CoA:NAD+ oxidoreductase (EC 1.1.1.211, 1.1.1.35), encoded by QUC04648.1 or QUC03378.1.
- (S)-3-Hydroxybutyryl-CoA <-> Crotonyl-CoA + H2O in the cytosol. (S)-3-Hydroxybutanoyl-CoA hydro-lyase (EC 4.2.1.-, 4.2.1.17, 4.2.1.55), encoded by QUC03378.1.

L-lysine biosynthesis I
- L-Aspartate4-semialdehyde + Pyruvate -> Dihydrodipicolinate + 2 H2O + H+ in the cytosol. L-Aspartate-4-semialdehyde hydro-lyase (adding pyruvate and cyclizing) (EC 4.2.1.52), encoded by QUC04550.1 or QUC03166.1.

superpathway of phospholipid biosynthesis I (bacteria)
- strcoa + Glycerol-3-phosphate -> CoA + 1-octadecanoyl-sn-glycerol 3-phosphate in the cytosol. acyl-CoA:sn-glycerol-3-phosphate 1-O-acyltransferase (EC 2.3.1.15), encoded by QUC04016.1.

Riboflavin metabolism
- Riboflavin + ATP -> FMN + ADP + H+ in the cytosol. ATP:riboflavin 5'-phosphotransferase (EC 2.7.1.26), encoded by QUC02084.1.
- ATP + FMN -> PPi + FAD in the cytosol. ATP:FMN adenylyltransferase (EC 2.7.7.2), encoded by QUC02084.1.

Lipoic acid metabolism
- Lipoate + ATP -> Lipoyl-AMP + PPi in the cytosol. ATP:lipoate adenylyltransferase (EC 2.7.7.63), encoded by QUC02242.1.
- (R)-Lipoic acid + ATP -> PPi + Lipoyl-AMP in the cytosol. ATP:lipoate adenylyltransferase (EC 2.7.7.63), encoded by QUC02242.1.

superpathway of chorismate metabolism
- H2O + GTP -> Formate + H+ + 7,8-Dihydroneopterin 3'-triphosphate in the cytosol. GTP 7,8-8,9-dihydrolase (EC 3.5.4.16), encoded by QUC04776.1.
- 1-4-Dihydroxy-2-naphthoate + Farnesylfarnesylgeraniol -> 2-Demethylmenaquinol 8 + CO2 + PPi in the cytosol. 1,4-dihydroxy-2-naphthoate octaprenyltransferase (EC 2.5.1.74), no gene assigned.

Nitrogen metabolism
- H2O + NAD + NH3 <-> Hydroxylamine + NADH + 2 H+ in the cytosol. ammonia:NAD+ oxidoreductase (EC 1.7.1.10, 1.7.99.1), encoded by QUC04704.1 or QUC04221.1.
- Carbamate + 2 H+ -> CO2 + NH3 in the cytosol. carbamate hydro-lyase (EC 3.5.1.110, 4.2.1.104), no gene assigned.

Aminoacyl-tRNA biosynthesis
- tRNA(Pro) + ATP + L-Proline -> L-Prolyl-tRNA(Pro) + PPi + AMP + 2 H+ in the cytosol. L-Proline:tRNA(Pro) ligase (AMP-forming) (EC 6.1.1.15), encoded by QUC04931.1.

rubber biosynthesis
- Isopentenyldiphosphate + Farnesyldiphosphate -> trans,trans,cis-Geranylgeranyl diphosphate + PPi + H+ in the cytosol. Farnesyl diphosphate:Isopentenyl diphosphate farnesyl cistransferase (EC 2.5.1.-), encoded by QUC02256.1.

Butanoate metabolism
- Butanal + NADH + H+ <-> n-Butanol + NAD in the cytosol. rxn02527 (EC 1.1.1.-), encoded by QUC03991.1.
- Acetoacetate + ATP + CoA -> PPi + AMP + H+ + Acetoacetyl-CoA in the cytosol. Acetoacetate:CoA ligase (AMP-forming) (EC 6.2.1.16), encoded by QUC04510.1.

glycerol degradation V
- Phosphoenolpyruvate + Glycerone <-> Pyruvate + Glycerone-phosphate in the cytosol. Phosphoenolpyruvate:glycerone phosphotransferase (EC 2.7.1.121), encoded by QUC02024.1.

Glutathione metabolism
- H2O + Cys-Gly <-> Glycine + L-Cysteine in the cytosol. L-cysteinylglycine dipeptidase (EC 3.4.11.1, 3.4.11.2, 3.4.11.23), encoded by QUC04595.1 or QUC03526.1 or QUC03798.1 or QUC02936.1.
- 2 GSH + H2O2 -> Oxidized glutathione + 2 H2O in the cytosol. Glutathione:hydrogen-peroxide oxidoreductase (EC 1.11.1.9), encoded by QUC04396.1.

ATP biosynthesis
- ADP [cytosol] + Phosphate [cytosol] + 4 H+ [extracellular space] <-> H2O [cytosol] + ATP [cytosol] + 3 H+ [cytosol]. F(1)-ATPase (EC 3.6.3.14, 7.1.2.2), encoded by QUC03218.1 or (QUC03216.1 and QUC03213.1 and QUC03214.1 and QUC03212.1 and QUC03215.1) or QUC05014.1.
- ADP [cytosol] + Phosphate [cytosol] + 4 H+ [extracellular space] -> H2O [cytosol] + ATP [cytosol] + 3 H+ [cytosol]. coupling factors (F0, F1 and CF1) (EC 3.6.3.14, 7.1.2.2), no gene assigned.

D-Alanine metabolism
- L-Alanine <-> D-Alanine in the cytosol. alanine racemase (EC 5.1.1.1), encoded by QUC03114.1.
- ATP + 2 D-Alanine -> ADP + Phosphate + H+ + Ala-Ala in the cytosol. D-AlanineD-Alanine ligase (ADP-forming) (EC 6.3.2.4), encoded by QUC03427.1.

superpathway of methylglyoxal degradation
- D-Lactate + Ubiquinone-8 -> Pyruvate + Ubiquinol-8 in the cytosol. D-lactate dehydrogenase (EC 1.1.-.-, 1.1.2.4, 1.1.5.-), encoded by QUC04432.1.

enterobacterial common antigen biosynthesis
- UDP-N-acetylglucosamine + Undecaprenylphosphate <-> Undecaprenyl diphospho N-acetyl-glucosamine + UMP in the cytosol. UDP-N-acetyl-D-glucosamine:undecaprenyl-phosphate N-acetyl-D-glucosamine phosphotransferase (EC 2.7.8.33), encoded by QUC04920.1.

Selenocompound metabolism
- Selenide + H2O + ATP -> Selenophosphate + Phosphate + AMP + 2 H+ in the cytosol. ATP:selenide, water phosphotransferase (EC 2.7.9.3), encoded by QUC04319.1.

long-chain fatty acid activation
- ocdca + ATP + CoA -> PPi + AMP + H+ + strcoa in the cytosol. acyl-coenzyme A ligase (EC 6.2.1.3), encoded by QUC04510.1.
- Myristic acid + ATP + CoA -> PPi + AMP + H+ + Myristoyl-CoA in the cytosol. acyl-coenzyme A ligase (EC 6.2.1.3), encoded by QUC04510.1.

L-ascorbate degradation I (bacterial, anaerobic)
- L-Ascorbate [extracellular space] + Phosphoenolpyruvate [cytosol] <-> L-Ascorbate 6-phosphate [cytosol] + Pyruvate [cytosol]. L-ascorbate transport via PEP:Pyr PTS (periplasm), encoded by QUC02324.1.

Aminobenzoate degradation
- 4-Nitrophenyl phosphate + H2O -> PNP + Phosphate in the cytosol. 4-Nitrophenyl phosphate phosphohydrolase (EC 3.1.3.1, 3.1.3.2, 3.1.3.41), encoded by QUC03147.1.

thiamine diphosphate biosynthesis I (E. coli)
- (2R,5Z)-4-methyl-5-[2-(phosphonatooxy)ethylidene]-2,5-dihydro-1,3-thiazole-2-carboxylate + 2 H+ + 4-Amino-2-methyl-5-diphosphomethylpyrimidine -> CO2 + PPi + Thiamine phosphate in the cytosol. thiamin phosphate synthase (EC 2.5.1.3), encoded by QUC04189.1.

thiazole biosynthesis II (aerobic bacteria)
- Adenylated-ThiS-Proteins + PPi -> C-terminal Gly-Gly residue + ATP in the cytosol. ATP:[ThiS] adenylyltransferase (EC 2.7.7.73, 2.7.7.M15), encoded by QUC04177.1.

pyruvate fermentation to acetate and lactate I
- NAD + CoA + Pyruvate -> NADH + CO2 + Acetyl-CoA in the cytosol. pyruvate:NAD+ 2-oxidoreductase (CoA-acetylating) (EC 1.2.1.-, 1.2.1.M10, 1.2.4.1), encoded by QUC02243.1.

S-methyl-5'-thioadenosine degradation III
- H2O + H+ + 5-Methylthioadenosine -> 5'-Deoxy-5'-methylthioinosine + NH3 in the cytosol. S-methyl-5'-thioadenosine amidohydrolase (EC 3.5.4.31), encoded by QUC04262.1.

methylerythritol phosphate pathway I
- Oxidized-flavodoxins + H2O + 1-Hydroxy-2-methyl-2-butenyl 4-diphosphate <-> Reduced-flavodoxins + 2 H+ + 2-C-methyl-D-erythritol2-4-cyclodiphosphate in the cytosol. rxn43581_c0 (EC 1.17.7.3), encoded by QUC02253.1.

glycogen degradation I
- Phosphate + Maltotetraose -> Glucose-1-phosphate + Amylotriose in the cytosol. maltodextrin phosphorylase (EC 2.4.1.1), encoded by QUC04926.1 or QUC03505.1.

Lysine degradation
- 2-Oxo-6-aminocaproate -> delta1-Piperideine-2-carboxylate + H2O + H+ in the cytosol. 6-Amino-2-oxohexanoate cyclation, no gene assigned.

Tryptophan metabolism
- 2-Amino-3-carboxymuconate semialdehyde -> H2O + Quinolinate in the cytosol. rxn02989, no gene assigned.

L-lysine degradation VII
- H2O2 + 2-Oxo-6-aminocaproate -> 5-Aminopentanoate + H2O + CO2 in the cytosol. RXN-8243, no gene assigned.

poly(ribitol phosphate) wall teichoic acid biosynthesis I (B. subtilis)
- UDP-N-acetyl-D-mannosamine + Undecaprenyl diphospho N-acetyl-glucosamine -> N-Acetyl-beta-D-mannosaminyl-1,4-N-acetyl-D- glucosaminyldiphosphoundecaprenol + UDP in the cytosol. UDP-N-acetyl-D-mannosamine:N-acetyl-beta-D-glucosaminyldiphosphoundecaprenol beta-1,4-N-acetylmannosaminyltransferase (EC 2.4.1.187), no gene assigned.

trehalose biosynthesis I
- UDP + Trehalose 6-phosphate -> UDP-glucose + D-glucose-6-phosphate in the cytosol. UDPglucose:D-glucose-6-phosphate 1-alpha-D-glucosyltransferase (EC 2.4.1.15), no gene assigned.

pyridoxal 5'-phosphate biosynthesis II
- L-Glutamine + ribose-5-phosphate + Glyceraldehyde3-phosphate -> 3 H2O + Phosphate + Pyridoxal phosphate + L-Glutamate + H+ in the cytosol. pyridoxal 5'-phosphate synthase (glutamine hydrolyzing) (EC 4.3.3.6), no gene assigned.

L-histidine degradation V
- Pyruvate + L-Histidine -> L-Alanine in the cytosol. rxn45106_c0 (EC 2.6.1.58), no gene assigned.

mixed acid fermentation
- Phosphate + Oxaloacetate -> Phosphoenolpyruvate + H2CO3 in the cytosol. phosphate:oxaloacetate carboxy-lyase (phosphorylating) (EC 4.1.1.31), no gene assigned.

L-methionine biosynthesis I
- Dehydroalanine -> 2-iminiopropanoate in the cytosol. rxn41492_c0, no gene assigned.
- H2O + 2-iminiopropanoate -> NH3 + Pyruvate in the cytosol. rxn44493_c0, no gene assigned.

L-cysteine degradation II
- L-Cysteine -> H+ + H2S + Dehydroalanine in the cytosol. rxn47875_c0, no gene assigned.